One subsystem of sma_target_model_sco_complete (kaist-sbml/gem), a genome-scale metabolic model of an organism or community that the file does not name: 3 reactions and 11 genes.

- Nicotinamide adenine dinucleotide + (R)-3-Hydroxybutanoate <-> Acetoacetate + Nicotinamide adenine dinucleotide - reduced + H+ in the cytoplasm. (R)-3-Hydroxybutanoate:NAD+ oxidoreductase (EC 1.1.1.30), encoded by SAP1_RS07595.
- ATP + Acetoacetate + Coenzyme A -> AMP + Acetoacetyl-CoA + Diphosphate in the cytoplasm. Acetoacetyl-CoA:acetate CoA-transferase, encoded by SAP1_RS23835 or SAP1_RS03320 or SAP1_RS35895.
- Isobutyryl-CoA -> Butanoyl-CoA in the cytoplasm. isobutyryl-CoA mutase (irreversible), encoded by (SAP1_RS17955 and SAP1_RS10110 and SAP1_RS10765 and SAP1_RS10760 and SAP1_RS15145 and SAP1_RS10110 and SAP1_RS17555 and SAP1_RS14775) or SAP1_RS17955.

Genes: SAP1_RS23835, SAP1_RS03320, SAP1_RS35895, SAP1_RS07595, SAP1_RS17955, SAP1_RS10110, SAP1_RS10765, SAP1_RS10760, SAP1_RS15145, SAP1_RS17555, SAP1_RS14775

Subsystem: Butanoate Metabolism